cyanuric acid degradation II in an organism or community that the file does not name
Subsystem of bin_027 (David-Lee86/min-com-choc), a genome-scale metabolic model of an organism or community that the file does not name. It holds 5 reactions and 3 genes.

1. RXN-20062
   cyanuric acid + H2O → 1-carboxybiuret + H+  (cytosol)

2. RXN-20066
   1-carboxybiuret + H+ → biuret + CO2  (cytosol)

3. biuret amidohydrolase
   biuret + H2O → urea-1-carboxylate + ammonium  (cytosol)
   Genes: (bin_027_contig12_19831_20451_-) or (bin_027_contig40_47939_49342_+) or (bin_027_contig12_20730_21230_-)

4. RXN-20065
   urea-1-carboxylate + H2O → 2 carbamate + H+  (cytosol)

5. cyanase
   carbamate + 2 H+ → CO2 + ammonium  (cytosol)